Dehalobacter restrictus SAD (LMSE/Dehalobacter_modelling): Peptidoglycan Metabolism
Organism: Dehalobacter restrictus
4 reactions.
The model file names no subsystems; reactions are grouped by the subsystem or pathway that their identifiers have in BiGG, VMH, KEGG or MetaCyc, so a group may be only a fragment of its pathway.

1. Undecaprenyl-diphospho-N-acetylmuramoyl-(N-acetylglucosamine)- (GLNSP1), EC 6.3.1.2
   ATP + NH3 + Undecaprenyl-diphospho-N-acetylmuramoyl-(N-acetylglucosamine)-L-alanyl-D-glutamyl-L-lysyl-D-alanyl-D-alanine => ADP + H+ + Phosphate + Undecaprenyl-diphospho-N-acetylmuramoyl-(N-acetylglucosamine)-L-alanyl-D-glutaminyl-L-lysyl-D-alanyl-D-alanine  (cytosol)

2. UDPMurAc(oyl-L-Ala-D-gamma-Glu-L-Lys-D-Ala-D-Ala)undecaprenyl- (PAPPT2), EC 2.7.8.13
   UDPMurAc(oyl-L-Ala-D-gamma-Glu-L-Lys-D-Ala-D-Ala) + Undecaprenylphosphate <=> MurAc(oyl-L-Ala-D-gamma-Glu-L-Lys-D-Ala-D-Ala)-diphospho- undecaprenol + UMP  (cytosol)

3. UDP-N-acetylglucosamine-N-acetylmuramyl-(pentapeptide)pyrophosphoryl-undecaprenol N-acetylglucosamine transferase (UAGPT2), EC 2.4.1.227
   MurAc(oyl-L-Ala-D-gamma-Glu-L-Lys-D-Ala-D-Ala)-diphospho- undecaprenol + UDP-N-acetylglucosamine <=> Undecaprenyl-diphospho-N-acetylmuramoyl-(N-acetylglucosamine)-L-alanyl-gamma-D-glutamyl-L-lysyl-D-alanyl-D-alanine + UDP + H+  (cytosol)

4. Undecaprenyl-diphospho-N-acetylmuramoyl-(N-acetylglucosamine)- (GLNSP2), EC 6.3.1.2, 6.3.5.-
   ATP + NH3 + Undecaprenyl-diphospho-N-acetylmuramoyl-(N-acetylglucosamine)-L-alanyl-gamma-D-glutamyl-L-lysyl-D-alanyl-D-alanine => ADP + H+ + Phosphate + Undecaprenyl-diphospho-N-acetylmuramoyl-(N-acetylglucosamine)-L-alanyl-D-isoglutaminyl-L-lysyl-D-alanyl-D-alanine  (cytosol)